One subsystem of SRR9206397.asm1 (Gibbons-Lab/2021_microbiome_course_data), a genome-scale metabolic model of an organism or community that the file does not name: 46 reactions and 19 genes.
The model file names no subsystems; reactions are grouped by the subsystem or pathway that their identifiers have in BiGG, VMH, KEGG or MetaCyc, so a group may be only a fragment of its pathway.

reaction | equation | compartment | EC | gene rule | PMID
Adenylate kinase (Inorganic triphosphate) | AMP + Inorganic triphosphate ⇌ ADP + Diphosphate | cytosol | 2.7.4.3 | k141_153_7 | -
Adenylate kinase (Inorganic triphosphate) | AMP + Inorganic triphosphate ⇌ ADP + Diphosphate | cytosol | - | k141_153_7 | -
NCAIR synthetase and NCAIR mutase | 5-amino-1-(5-phospho-D-ribosyl)imidazole + ATP + Bicarbonate → 5-amino-1-(5-phospho-D-ribosyl)imidazole-4-carboxylate + ADP + H+ + Phosphate | cytosol | - | k141_145_56 | -
Aspartate carbamoyltransferase | L-Aspartate + Carbamoyl phosphate → N-Carbamoyl-L-aspartate + H+ + Phosphate | cytosol | - | k141_68_1 | -
ATP pyridoxal 5'-phosphotransferase | ATP + Pyridoxamine → ADP + Pyridoxamine 5'-phosphate + H+ | cytosol | - | k141_150_2 | -
DTTP cytidine 5'-phosphotransferase | Cytidine + DTTP ⇌ CMP + DTDP + H+ | cytosol | - | k141_78_103 | -
CMP deaminase | CMP + H2O + H+ → Ammonium + UMP | cytosol | 3.5.4.12 | k141_133_5 or k141_78_6 | -
CTP synthase  NH3 | ATP + Ammonium + UTP → ADP + CTP + 2 H+ + Phosphate | cytosol | 6.3.4.2 | k141_47_9 | -
Cytidine kinase (ATP) | ATP + Cytidine → ADP + CMP + H+ | cytosol | - | k141_78_103 | -
Cytidine kinase (GTP) | Cytidine + GTP → CMP + GDP + H+ | cytosol | - | k141_78_103 | -
Cytidylate kinase (dCMP,dGTP) | Cytidine + DGTP ⇌ CMP + DGDP + H+ | cytosol | - | k141_78_103 | -
DATP cytidine 5'-phosphotransferase | Cytidine + DATP → CMP + DADP + H+ | cytosol | - | k141_78_103 | -
DATP uridine 5'-phosphotransferase | DATP + Uridine → DADP + UMP + H+ | cytosol | - | k141_78_103 | -
DCTP cytidine 5'-phosphotransferase | Cytidine + DCTP → CMP + DCDP + H+ | cytosol | - | k141_78_103 | -
DGTP uridine 5'-phosphotransferase | DGTP + Uridine → DGDP + UMP + H+ | cytosol | - | k141_78_103 | -
Dihydoorotic acid dehydrogenase NAD | (S)-Dihydroorotate + NAD+ → H+ + NADH + Orotate | cytosol | - | k141_67_22 or (k141_131_62 and k141_131_63) | -
Deoxyribokinase | ATP + Deoxyribose → 2-Deoxy-D-ribose 5-phosphate + ADP + H+ | cytosol | - | k141_25_12 | -
DTTP uridine 5'-phosphotransferase | DTTP + Uridine → DTDP + UMP + H+ | cytosol | - | k141_78_103 | -
DUTP cytidine 5'-phosphotransferase | Cytidine + DUTP → CMP + DUDP + H+ | cytosol | - | k141_78_103 | -
DUTP uridine 5'-phosphotransferase | DUTP + Uridine → DUDP + UMP + H+ | cytosol | - | k141_78_103 | -
Glutamyl-tRNA synthetase | ATP + L-Glutamate + TRNA (Glu) → AMP + L-Glutamyl-tRNA(Glu) + Diphosphate | cytosol | - | k141_25_98 | -
5-Methylcytosine aminohydrolase | 5-Methylcytosine + H2O + H+ → Ammonium + Thymine | cytosol | 3.5.4.1 | k141_30_6 | -
Nucleoside triphosphate pyrophosphorylase (ditp) | DITP(4-) + H2O → DIMP C10H12N4O7P + Diphosphate + H+ | cytosol | - | k141_57_9 | -
Nucleoside triphosphate pyrophosphorylase (xtp) | H2O + XTP → Diphosphate + Xanthosine 5'-phosphate + H+ | cytosol | - | k141_57_9 | -
Nucleoside triphosphate pyrophosphorylase (dgtp) | DGTP + H2O → DGMP + Diphosphate + H+ | cytosol | - | k141_57_9 | -
Nucleoside triphosphate pyrophosphorylase (gtp) | GTP + H2O → GMP + Diphosphate + H+ | cytosol | - | k141_57_9 | -
Nucleoside triphosphate pyrophosphorylase (utp) | H2O + UTP → Diphosphate + UMP + H+ | cytosol | - | k141_57_9 | -
Nucleoside triphosphate pyrophosphorylase (itp) | H2O + ITP → IMP + Diphosphate + H+ | cytosol | - | k141_57_9 | -
Purine-nucleoside phosphorylase (Adenosine) | Adenosine + Phosphate ⇌ Adenine + Alpha-D-Ribose 1-phosphate | cytosol | - | k141_64_91 | -
Purine-nucleoside phosphorylase (Deoxyadenosine) | Deoxyadenosine + Phosphate ⇌ 2-Deoxy-D-ribose 1-phosphate + Adenine | cytosol | - | k141_64_91 | -
Deoxyuridine phosphorylase | Deoxyuridine + Phosphate ⇌ 2-Deoxy-D-ribose 1-phosphate + Uracil | cytosol | - | k141_64_91 | -
Purine-nucleoside phosphorylase (Deoxyguanosine) | Deoxyguanosine + Phosphate ⇌ 2-Deoxy-D-ribose 1-phosphate + Guanine | cytosol | - | k141_64_91 | -
Purine-nucleoside phosphorylase (Deoxyinosine) | Deoxyinosine + Phosphate ⇌ 2-Deoxy-D-ribose 1-phosphate + Hypoxanthine | cytosol | - | k141_64_91 | -
Purine-nucleoside phosphorylase (Inosine) | Inosine + Phosphate ⇌ Hypoxanthine + Alpha-D-Ribose 1-phosphate | cytosol | - | k141_64_91 | -
Purine-nucleoside phosphorylase (Xanthosine) | Phosphate + Xanthosine ⇌ Alpha-D-Ribose 1-phosphate + Xanthine | cytosol | - | k141_64_91 | -
Purine-nucleoside phosphorylase (Guanosine) | Guanosine + Phosphate → Guanine + Alpha-D-Ribose 1-phosphate | cytosol | - | k141_64_91 | -
Thymidine kinase (ATP:thymidine) | ATP + Thymidine → ADP + DTMP + H+ | cytosol | - | k141_93_6 | -
UTP cytidine 5'-phosphotransferase | Cytidine + UTP → CMP + UDP + H+ | cytosol | - | k141_78_103 | -
DCTP uridine 5'-phosphotransferase | DCTP + Uridine → DCDP + UMP + H+ | cytosol | - | k141_78_103 | -
UTP uridine 5'-phosphotransferase | Uridine + UTP → UDP + UMP + H+ | cytosol | - | k141_78_103 | -
Uridine kinase (ATP:Uridine) | ATP + Uridine → ADP + UMP + H+ | cytosol | - | k141_78_103 | -
Uridine kinase (GTP:Uridine) | GTP + Uridine → GDP + UMP + H+ | cytosol | - | k141_78_103 | -
Uridine kinase (ITP:Uridine) | ITP + Uridine → IDP + UMP + H+ | cytosol | - | k141_78_103 | -
ITP cytidine 5'-phosphotransferase | Cytidine + ITP → CMP + IDP + H+ | cytosol | - | k141_75_47 | -
Deoxyuridine kinase (ATP:Deoxyuridine) | ATP + Deoxyuridine → ADP + DUMP + H+ | cytosol | - | k141_93_6 | -
5'-nucleotidase (dUMP) | DUMP + H2O → Deoxyuridine + Phosphate | cytosol | - | k141_145_87 or k141_93_6 | -

Subsystem: Nucleotide Metabolism